A KEGG organism pathway
Organism: Nocardia brasiliensis (Prokaryotes > Bacteria > Actinomycetota > Nocardia)
Derived from the reference map by orthology, which does not show that the pathway is active here.

[Reaction sequence 1]
(1) alpha-D-Glucose => alpha-D-Glucose 6-phosphate. ATP + alpha-D-Glucose <=> ADP + alpha-D-Glucose 6-phosphate (R01786, EC 2.7.1.2). Catalysed by glucokinase: O3I_023925; glucokinase: O3I_011425, O3I_038955, O3I_039370. Alternatively: Polyphosphate + alpha-D-Glucose <=> Polyphosphate + alpha-D-Glucose 6-phosphate (R02189, EC 2.7.1.63). Catalysed by polyphosphate glucokinase: O3I_029480.
(2) alpha-D-Glucose 6-phosphate <=> D-Fructose 6-phosphate (R13199, EC 5.3.1.9). Catalysed by glucose-6-phosphate isomerase: pgi (O3I_037720).
(3) D-Fructose 6-phosphate => D-Fructose 1,6-bisphosphate. ATP + D-Fructose 6-phosphate <=> ADP + D-Fructose 1,6-bisphosphate (R00756, EC 2.7.1.11). Catalysed by 6-phosphofructokinase 2: O3I_018015; ATP-dependent phosphofructokinase / diphosphate-dependent phosphofructokinase: O3I_031965.
(4) D-Fructose 1,6-bisphosphate <=> Glycerone phosphate + D-Glyceraldehyde 3-phosphate (R01068, EC 4.1.2.13). Catalysed by fructose-bisphosphate aldolase, class II: O3I_039385, O3I_040160.
(5) Glycerone phosphate <=> D-Glyceraldehyde 3-phosphate. D-Glyceraldehyde 3-phosphate <=> Glycerone phosphate (R01015, EC 5.3.1.1). Catalysed by triosephosphate isomerase (TIM): tpiA (O3I_028050).
(6) D-Glyceraldehyde 3-phosphate <=> 3-Phospho-D-glyceroyl phosphate. D-Glyceraldehyde 3-phosphate + Orthophosphate + NAD+ <=> 3-Phospho-D-glyceroyl phosphate + NADH + H+ (R01061, EC 1.2.1.12). Catalysed by glyceraldehyde 3-phosphate dehydrogenase (phosphorylating): O3I_028060.
(7) 3-Phospho-D-glyceroyl phosphate <=> 3-Phospho-D-glycerate. ATP + 3-Phospho-D-glycerate <=> ADP + 3-Phospho-D-glyceroyl phosphate (R01512, EC 2.7.2.3). Catalysed by phosphoglycerate kinase: pgk (O3I_028055).
(8) 3-Phospho-D-glycerate <=> 2-Phospho-D-glycerate. 2-Phospho-D-glycerate <=> 3-Phospho-D-glycerate (R01518, EC 5.4.2.11). Catalysed by 2,3-bisphosphoglycerate-dependent phosphoglycerate mutase: gpmA (O3I_038950); 2,3-bisphosphoglycerate-dependent phosphoglycerate mutase: O3I_000285, O3I_035570.
(9) 2-Phospho-D-glycerate <=> Phosphoenolpyruvate. 2-Phospho-D-glycerate <=> Phosphoenolpyruvate + H2O (R00658, EC 4.2.1.11). Catalysed by enolase 1/2/3: eno (O3I_036860).
(10) Phosphoenolpyruvate => Pyruvate. ATP + Pyruvate <=> ADP + Phosphoenolpyruvate (R00200, EC 2.7.1.40). Catalysed by pyruvate kinase: O3I_012450.

[Reaction sequence 2]
(1) Acetyl-CoA + Oxaloacetate <=> Citrate. Citrate + CoA <=> Acetyl-CoA + H2O + Oxaloacetate (R00351, EC 2.3.3.1, 2.3.3.5). Catalysed by citrate synthase: O3I_003695, gltA (O3I_003710), O3I_020485, O3I_020490, O3I_033370.
(2) Citrate => Isocitrate. Citrate <=> cis-Aconitate + H2O (R01325, EC 4.2.1.3). Catalysed by aconitate hydratase: O3I_027580. Then: Isocitrate <=> cis-Aconitate + H2O (R01900, EC 4.2.1.3). Catalysed by aconitate hydratase: O3I_027580. Alternatively: Citrate <=> Isocitrate (R01324, EC 4.2.1.3). Catalysed by aconitate hydratase: O3I_027580.
(3) Isocitrate => 2-Oxoglutarate. Isocitrate + NADP+ <=> Oxalosuccinate + NADPH + H+ (R01899, EC 1.1.1.42). Catalysed by isocitrate dehydrogenase: O3I_005215. Then: Oxalosuccinate <=> 2-Oxoglutarate + CO2 (R00268, EC 1.1.1.42). Catalysed by isocitrate dehydrogenase: O3I_005215. Alternatively: Isocitrate + NADP+ <=> 2-Oxoglutarate + CO2 + NADPH + H+ (R00267, EC 1.1.1.42). Catalysed by isocitrate dehydrogenase: O3I_005215.
(4) 2-Oxoglutarate + Enzyme N6-(lipoyl)lysine => [Dihydrolipoyllysine-residue succinyltransferase] S-succinyldihydrolipoyllysine. 2-Oxoglutarate + Thiamin diphosphate <=> 3-Carboxy-1-hydroxypropyl-ThPP + CO2 (R00621, EC 1.2.4.2). Catalysed by multifunctional 2-oxoglutarate metabolism enzyme: kgd (O3I_035540). Then: 3-Carboxy-1-hydroxypropyl-ThPP + Enzyme N6-(lipoyl)lysine <=> [Dihydrolipoyllysine-residue succinyltransferase] S-succinyldihydrolipoyllysine + Thiamin diphosphate (R03316, EC 1.2.4.2). Catalysed by multifunctional 2-oxoglutarate metabolism enzyme: kgd. Alternatively: 2-Oxoglutarate + Enzyme N6-(lipoyl)lysine <=> [Dihydrolipoyllysine-residue succinyltransferase] S-succinyldihydrolipoyllysine + CO2 (R01700, EC 1.2.4.2). Catalysed by multifunctional 2-oxoglutarate metabolism enzyme: kgd.
(5) [Dihydrolipoyllysine-residue succinyltransferase] S-succinyldihydrolipoyllysine => Succinyl-CoA + Enzyme N6-(dihydrolipoyl)lysine. Succinyl-CoA + Enzyme N6-(dihydrolipoyl)lysine <=> CoA + [Dihydrolipoyllysine-residue succinyltransferase] S-succinyldihydrolipoyllysine (R02570, EC 2.3.1.61). Catalysed by multifunctional 2-oxoglutarate metabolism enzyme: kgd.
(6) Enzyme N6-(dihydrolipoyl)lysine => Enzyme N6-(lipoyl)lysine. Enzyme N6-(dihydrolipoyl)lysine + NAD+ <=> Enzyme N6-(lipoyl)lysine + NADH + H+ (R07618, EC 1.8.1.4). Catalysed by dihydrolipoyl dehydrogenase: O3I_019205, O3I_039495.
* Alternative to steps 4-5: 2-Oxoglutarate <=> Succinyl-CoA. 2 Reduced ferredoxin + Succinyl-CoA + CO2 + 2 H+ <=> 2 Oxidized ferredoxin + 2-Oxoglutarate + CoA (R01197, EC 1.2.7.11, 1.2.7.3). Catalysed by 2-oxoglutarate/2-oxoacid ferredoxin oxidoreductase subunit alpha: O3I_028530; 2-oxoglutarate/2-oxoacid ferredoxin oxidoreductase subunit beta: O3I_028535.
(7) Succinyl-CoA <=> Succinate. ATP + Succinate + CoA <=> ADP + Orthophosphate + Succinyl-CoA (R00405, EC 6.2.1.5). Catalysed by succinyl-CoA synthetase alpha subunit: O3I_037670; succinyl-CoA synthetase beta subunit: sucC (O3I_037675).
(8) Succinate <=> Fumarate. Quinone + Succinate <=> Hydroquinone + Fumarate (R02164, EC 1.3.5.1). Catalysed by succinate dehydrogenase flavoprotein subunit: sdhA (O3I_005385), sdhA (O3I_041735); succinate dehydrogenase iron-sulfur subunit: sdhB (O3I_005380), O3I_041740; succinate dehydrogenase cytochrome b subunit: O3I_005395; succinate dehydrogenase membrane anchor subunit: O3I_005390.
(9) Fumarate <=> (S)-Malate. (S)-Malate <=> Fumarate + H2O (R01082, EC 4.2.1.2). Catalysed by fumarate hydratase, class II: fumC (O3I_036240).
(10) (S)-Malate => Oxaloacetate. (S)-Malate + NAD+ <=> Oxaloacetate + NADH + H+ (R00342, EC 1.1.1.37). Catalysed by malate dehydrogenase: O3I_028540. Alternatively: (S)-Malate + Quinone <=> Oxaloacetate + Hydroquinone (R00361, EC 1.1.5.4). Catalysed by malate dehydrogenase (quinone): O3I_030700.

[Reaction sequence 3 (genes listed for only part of it)]
(1) Oxaloacetate + Propanoyl-CoA <=> 2-Methylcitrate. 2-Methylcitrate + CoA <=> Propanoyl-CoA + Oxaloacetate + H2O (R00931, EC 2.3.3.5). Catalysed by 2-methylcitrate synthase: O3I_033370.
(2) 2-Methylcitrate => 2-Methyl-trans-aconitate. Reaction R11263. No gene is listed for this step.
(3) 2-Methyl-trans-aconitate => (Z)-But-2-ene-1,2,3-tricarboxylate. Reaction R11264. No gene is listed for this step.
* Alternative to steps 2-3: 2-Methylcitrate => (Z)-But-2-ene-1,2,3-tricarboxylate. 2-Methylcitrate <=> (Z)-But-2-ene-1,2,3-tricarboxylate + H2O (R04424, EC 4.2.1.79). Catalysed by 2-methylcitrate dehydratase: O3I_033360.
(4) (Z)-But-2-ene-1,2,3-tricarboxylate <=> (2S,3R)-3-Hydroxybutane-1,2,3-tricarboxylate. (2S,3R)-3-Hydroxybutane-1,2,3-tricarboxylate <=> (Z)-But-2-ene-1,2,3-tricarboxylate + H2O (R04425, EC 4.2.1.99). Catalysed by aconitate hydratase A / 2-methylisocitrate dehydratase: O3I_027580.
(5) (2S,3R)-3-Hydroxybutane-1,2,3-tricarboxylate <=> Succinate. (2S,3R)-3-Hydroxybutane-1,2,3-tricarboxylate <=> Pyruvate + Succinate (R00409, EC 4.1.3.30). Catalysed by isocitrate/methylisocitrate lyase: O3I_039170; methylisocitrate lyase: O3I_033365.
(6) Succinate <=> Fumarate. Reaction R02164 (sdhA, sdhB, O3I_041740, O3I_005395, O3I_005390), as in step 8 of reaction sequence 2.
(7) Fumarate <=> (S)-Malate. Reaction R01082 (fumC), as in step 9 of reaction sequence 2.
(8) (S)-Malate => Oxaloacetate. Reaction R00342 (O3I_028540), as in step 10 of reaction sequence 2. Alternatively: Reaction R00361 (O3I_030700), as in step 10 of reaction sequence 2.

[Reaction sequence 4]
(1) beta-D-Glucose 6-phosphate => D-Glucono-1,5-lactone 6-phosphate. beta-D-Glucose 6-phosphate + NADP+ <=> D-Glucono-1,5-lactone 6-phosphate + NADPH + H+ (R02736, EC 1.1.1.363, 1.1.1.49). Catalysed by glucose-6-phosphate 1-dehydrogenase: O3I_027925. Alternatively: beta-D-Glucose 6-phosphate + NAD+ <=> D-Glucono-1,5-lactone 6-phosphate + NADH + H+ (R10907, EC 1.1.1.363). Catalysed by glucose-6-phosphate 1-dehydrogenase: O3I_027925.
(2) D-Glucono-1,5-lactone 6-phosphate => 6-Phospho-D-gluconate. D-Glucono-1,5-lactone 6-phosphate + H2O <=> 6-Phospho-D-gluconate (R02035, EC 3.1.1.31). Catalysed by 6-phosphogluconolactonase: O3I_027935; 6-phosphogluconolactonase: O3I_014360.
(3) 6-Phospho-D-gluconate => D-Ribulose 5-phosphate. 6-Phospho-D-gluconate + NADP+ <=> D-Ribulose 5-phosphate + CO2 + NADPH + H+ (R01528, EC 1.1.1.44). Catalysed by 6-phosphogluconate dehydrogenase: O3I_033060, O3I_040640. Alternatively: 6-Phospho-D-gluconate + NAD+ <=> D-Ribulose 5-phosphate + CO2 + NADH + H+ (R10221, EC 1.1.1.343). Catalysed by 6-phosphogluconate dehydrogenase: O3I_033060, O3I_040640.

[Reaction sequence 5]
(1) Acetyl-CoA + Oxaloacetate <=> Citrate. Reaction R00351 (O3I_003695, gltA, O3I_020485, O3I_020490, O3I_033370), as in step 1 of reaction sequence 2.
(2) Citrate => cis-Aconitate. Reaction R01325 (O3I_027580), as in step 2 of reaction sequence 2.
(3) cis-Aconitate => Isocitrate. Reaction R01900 (O3I_027580), as in step 2 of reaction sequence 2.
(4) Isocitrate => Glyoxylate. Isocitrate <=> Succinate + Glyoxylate (R00479, EC 4.1.3.1). Catalysed by isocitrate/methylisocitrate lyase: O3I_039170.
(5) Acetyl-CoA + Glyoxylate <=> (S)-Malate. (S)-Malate + CoA <=> Acetyl-CoA + H2O + Glyoxylate (R00472, EC 2.3.3.9). Catalysed by malate synthase: O3I_017990.
(6) (S)-Malate <=> Oxaloacetate. Reaction R00342 (O3I_028540), as in step 10 of reaction sequence 2.

[Reaction sequence 6 (genes listed for only part of it)]
(1) D-Fructose 6-phosphate + D-Glyceraldehyde 3-phosphate <=> D-Erythrose 4-phosphate + D-Xylulose 5-phosphate (R01067, EC 2.2.1.1). Catalysed by transketolase: O3I_027915.
(2) D-Erythrose 4-phosphate + D-Fructose 6-phosphate <=> Sedoheptulose 7-phosphate + D-Glyceraldehyde 3-phosphate. Sedoheptulose 7-phosphate + D-Glyceraldehyde 3-phosphate <=> D-Erythrose 4-phosphate + D-Fructose 6-phosphate (R08575, EC 2.2.1.2). Catalysed by transaldolase: O3I_027920.
(3) Sedoheptulose 7-phosphate + D-Glyceraldehyde 3-phosphate <=> D-Ribose 5-phosphate + D-Xylulose 5-phosphate (R01641, EC 2.2.1.1). Catalysed by transketolase: O3I_027915.
(4) D-Xylulose 5-phosphate <=> D-Ribulose 5-phosphate. D-Ribulose 5-phosphate <=> D-Xylulose 5-phosphate (R01529, EC 5.1.3.1). Catalysed by ribulose-phosphate 3-epimerase: O3I_028125.
(5) D-Ribulose 5-phosphate <=> D-Ribose 5-phosphate. Reaction R01056. No gene is listed for this step.

[Reaction sequence 7]
(1) Glycine + Lipoylprotein <=> [Protein]-S8-aminomethyldihydrolipoyllysine + CO2 (R03425, EC 1.4.4.2). Catalysed by glycine cleavage system P protein (glycine dehydrogenase): O3I_017920.
(2) [Protein]-S8-aminomethyldihydrolipoyllysine + Tetrahydrofolate <=> Dihydrolipoylprotein + 5,10-Methylenetetrahydrofolate + Ammonia (R04125, EC 2.1.2.10). Catalysed by glycine cleavage system T protein (aminomethyltransferase): gcvT (O3I_011335).
(3) Dihydrolipoylprotein => Lipoylprotein. Dihydrolipoylprotein + NAD+ <=> Lipoylprotein + NADH + H+ (R03815, EC 1.8.1.4). Catalysed by dihydrolipoyl dehydrogenase: O3I_019205, O3I_039495.
(4) From the substrate of step 2: Glycine + Tetrahydrofolate => Ammonia + 5,10-Methylenetetrahydrofolate. Glycine + Tetrahydrofolate + NAD+ <=> 5,10-Methylenetetrahydrofolate + Ammonia + CO2 + NADH + H+ (R01221, EC 1.4.1.27). Catalysed by glycine cleavage system P protein (glycine dehydrogenase): O3I_017920; dihydrolipoyl dehydrogenase: O3I_019205, O3I_039495; glycine cleavage system T protein (aminomethyltransferase): gcvT; glycine cleavage system H protein: O3I_017895.

[Reaction sequence 8]
(1) 3-Phospho-D-glycerate => 3-Phosphonooxypyruvate. 3-Phospho-D-glycerate + NAD+ <=> 3-Phosphonooxypyruvate + NADH + H+ (R01513, EC 1.1.1.95). Catalysed by D-3-phosphoglycerate dehydrogenase / 2-oxoglutarate reductase: O3I_021390, O3I_031755.
(2) 3-Phosphonooxypyruvate => O-Phospho-L-serine. O-Phospho-L-serine + 2-Oxoglutarate <=> 3-Phosphonooxypyruvate + L-Glutamate (R04173, EC 2.6.1.52). Catalysed by phosphoserine aminotransferase: O3I_003680.
(3) O-Phospho-L-serine => L-Serine. O-Phospho-L-serine + H2O <=> L-Serine + Orthophosphate (R00582, EC 3.1.3.3). Catalysed by phosphoserine phosphatase: O3I_032180.

[Reaction sequence 9]
(1) Propanoyl-CoA => (S)-Methylmalonyl-CoA. ATP + Propanoyl-CoA + HCO3- <=> ADP + Orthophosphate + (S)-Methylmalonyl-CoA (R01859, EC 6.4.1.3). Catalysed by acetyl-CoA/propionyl-CoA/long-chain acyl-CoA carboxylase, biotin carboxylase, biotin carboxyl carrier protein: O3I_005780; acetyl-CoA/propionyl-CoA carboxylase carboxyl transferase subunit: O3I_010910; propionyl-CoA/long-chain acyl-CoA carboxylase carboxyl transferase subunit: O3I_005805; acyl-CoA carboxylase epsilon subunit: O3I_005800.
(2) (S)-Methylmalonyl-CoA => (R)-Methylmalonyl-CoA. (R)-Methylmalonyl-CoA <=> (S)-Methylmalonyl-CoA (R02765, EC 5.1.99.1). Catalysed by methylmalonyl-CoA/ethylmalonyl-CoA epimerase: O3I_006340.
(3) (R)-Methylmalonyl-CoA <=> Succinyl-CoA (R00833, EC 5.4.99.2). Catalysed by methylmalonyl-CoA mutase: O3I_019700, O3I_019705.

[Reaction sequence 10]
(1) Acetyl-CoA <=> Acetyl phosphate. Acetyl-CoA + Orthophosphate <=> CoA + Acetyl phosphate (R00230, EC 2.3.1.8). Catalysed by phosphate acetyltransferase: O3I_040065.
(2) Acetyl phosphate <=> Acetate. ATP + Acetate <=> ADP + Acetyl phosphate (R00315, EC 2.7.2.1). Catalysed by acetate kinase: O3I_040060.

[Reaction sequence 11 (genes listed for only part of it)]
(1) Acetyl-CoA <=> Pyruvate. 2 Reduced ferredoxin + Acetyl-CoA + CO2 + 2 H+ <=> 2 Oxidized ferredoxin + Pyruvate + CoA (R01196, EC 1.2.7.11). Catalysed by 2-oxoglutarate/2-oxoacid ferredoxin oxidoreductase subunit alpha: O3I_028530; 2-oxoglutarate/2-oxoacid ferredoxin oxidoreductase subunit beta: O3I_028535.
(2) Pyruvate => Phosphoenolpyruvate. ATP + Pyruvate + H2O <=> AMP + Phosphoenolpyruvate + Orthophosphate (R00199, EC 2.7.9.2). Catalysed by pyruvate, water dikinase: O3I_018080.
(3) Phosphoenolpyruvate => Oxaloacetate. Orthophosphate + Oxaloacetate <=> H2O + Phosphoenolpyruvate + CO2 (R00345, EC 4.1.1.31). Catalysed by phosphoenolpyruvate carboxylase: O3I_013180.
* Alternative to steps 2-3: Pyruvate => Oxaloacetate. ATP + Pyruvate + HCO3- <=> ADP + Orthophosphate + Oxaloacetate (R00344, EC 6.4.1.1). Catalysed by pyruvate carboxylase: O3I_031555.
(4) Oxaloacetate <=> (S)-Malate. Reaction R00342 (O3I_028540), as in step 10 of reaction sequence 2.
(5) (S)-Malate <=> Fumarate. Reaction R01082 (fumC), as in step 9 of reaction sequence 2.
(6) Fumarate <=> Succinate. Reaction R02164 (sdhA, sdhB, O3I_041740, O3I_005395, O3I_005390), as in step 8 of reaction sequence 2.
(7) Succinate <=> Succinyl-CoA. Reaction R00405 (O3I_037670, sucC), as in step 7 of reaction sequence 2.
(8) Succinyl-CoA <=> 2-Oxoglutarate. Reaction R01197 (O3I_028530, O3I_028535), as in the alternative to steps 4-5 of reaction sequence 2.
(9) 2-Oxoglutarate <=> Isocitrate. Reaction R00267 (O3I_005215), as in step 3 of reaction sequence 2.
(10) Isocitrate => cis-Aconitate. Reaction R01900 (O3I_027580), as in step 2 of reaction sequence 2.
(11) cis-Aconitate => Citrate. Reaction R01325 (O3I_027580), as in step 2 of reaction sequence 2.
(12) Citrate => (3S)-Citryl-CoA. Reaction R01322. No gene is listed for this step.
(13) (3S)-Citryl-CoA => Oxaloacetate + Acetyl-CoA. Reaction R00354. No gene is listed for this step.

[Reaction sequence 12 (genes listed for only part of it)]
(1) CO2 + D-Ribulose 1,5-bisphosphate => 3-Phospho-D-glycerate. Reaction R00024. No gene is listed for this step.
(2) 3-Phospho-D-glycerate <=> 3-Phospho-D-glyceroyl phosphate. Reaction R01512 (pgk), as in step 7 of reaction sequence 1.
(3) 3-Phospho-D-glyceroyl phosphate <=> D-Glyceraldehyde 3-phosphate. Reaction R01061 (O3I_028060), as in step 6 of reaction sequence 1.
(4) D-Glyceraldehyde 3-phosphate <=> Glycerone phosphate. Reaction R01015 (tpiA), as in step 5 of reaction sequence 1.
(5) D-Glyceraldehyde 3-phosphate + Glycerone phosphate <=> D-Fructose 1,6-bisphosphate. Reaction R01068 (O3I_039385, O3I_040160), as in step 4 of reaction sequence 1.
(6) D-Fructose 1,6-bisphosphate => D-Fructose 6-phosphate. D-Fructose 1,6-bisphosphate + H2O <=> D-Fructose 6-phosphate + Orthophosphate (R00762, EC 3.1.3.11). Catalysed by fructose-1,6-bisphosphatase II: glpX (O3I_036235).
(7) D-Fructose 6-phosphate + D-Glyceraldehyde 3-phosphate <=> D-Erythrose 4-phosphate + D-Xylulose 5-phosphate. Reaction R01067 (O3I_027915), as in step 1 of reaction sequence 6.
(8) D-Erythrose 4-phosphate + Glycerone phosphate => Sedoheptulose 1,7-bisphosphate. Sedoheptulose 1,7-bisphosphate <=> Glycerone phosphate + D-Erythrose 4-phosphate (R01829, EC 4.1.2.13). Catalysed by fructose-bisphosphate aldolase, class II: O3I_039385, O3I_040160.
(9) From the product of step 7: D-Erythrose 4-phosphate + D-Fructose 6-phosphate <=> Sedoheptulose 7-phosphate + D-Glyceraldehyde 3-phosphate. Reaction R08575 (O3I_027920), as in step 2 of reaction sequence 6.
(10) From the product of step 8: Sedoheptulose 1,7-bisphosphate => Sedoheptulose 7-phosphate. Reaction R01845. No gene is listed for this step.
(11) Sedoheptulose 7-phosphate + D-Glyceraldehyde 3-phosphate <=> D-Ribose 5-phosphate + D-Xylulose 5-phosphate. Reaction R01641 (O3I_027915), as in step 3 of reaction sequence 6.
(12) D-Ribose 5-phosphate <=> D-Ribulose 5-phosphate. Reaction R01056. No gene is listed for this step.
(13) From the product of step 11: D-Xylulose 5-phosphate <=> D-Ribulose 5-phosphate. Reaction R01529 (O3I_028125), as in step 4 of reaction sequence 6.
(14) D-Ribulose 5-phosphate => D-Ribulose 1,5-bisphosphate. Reaction R01523. No gene is listed for this step.

[Reaction sequence 13 (genes listed for only part of it)]
(1) D-Ribulose 1,5-bisphosphate => 2-Phosphoglycolate + 3-Phospho-D-glycerate. Reaction R03140. No gene is listed for this step.
(2) 2-Phosphoglycolate => Glycolate. Reaction R01334. No gene is listed for this step.
(3) Glycolate + Oxygen => Glyoxylate + Hydrogen peroxide. Reaction R00475. No gene is listed for this step.
(4) Hydrogen peroxide => Oxygen. 2 Hydrogen peroxide <=> Oxygen + 2 H2O (R00009, EC 1.11.1.6). Catalysed by catalase: O3I_001640, O3I_021945, O3I_032795.
(5) From the product of step 3: Glyoxylate + L-Glutamate => 2-Oxoglutarate + Glycine. Glycine + 2-Oxoglutarate <=> Glyoxylate + L-Glutamate (R00372, EC 2.6.1.44). Catalysed by alanine-glyoxylate transaminase / serine-glyoxylate transaminase / serine-pyruvate transaminase: O3I_010440.
* Alternative to step 5: Glyoxylate => Glycine. L-Alanine + Glyoxylate <=> Pyruvate + Glycine (R00369, EC 2.6.1.44). Catalysed by alanine-glyoxylate transaminase / serine-glyoxylate transaminase / serine-pyruvate transaminase: O3I_010440.
(6) Glycine => L-Serine. 5,10-Methylenetetrahydrofolate + Glycine + H2O <=> Tetrahydrofolate + L-Serine (R00945, EC 2.1.2.1). Catalysed by glycine hydroxymethyltransferase: O3I_018435, glyA (O3I_036320).
(7) L-Serine + Glyoxylate <=> Hydroxypyruvate + Glycine (R00588, EC 2.6.1.45). Catalysed by alanine-glyoxylate transaminase / serine-glyoxylate transaminase / serine-pyruvate transaminase: O3I_010440.
(8) Hydroxypyruvate => D-Glycerate. Reaction R01388 or R01392. No gene is listed for this step.
(9) D-Glycerate => 3-Phospho-D-glycerate. Reaction R01514. No gene is listed for this step.
(10) From the product of step 7: Glycine => Ammonia. Reaction R01221 (O3I_017920, O3I_019205, O3I_039495, gcvT, O3I_017895), as in step 4 of reaction sequence 7.

[Reaction sequence 14 (genes listed for only part of it)]
(1) D-Gluconic acid => 2-Dehydro-3-deoxy-D-gluconate. Reaction R01538. No gene is listed for this step.
(2) 2-Dehydro-3-deoxy-D-gluconate => 2-Dehydro-3-deoxy-6-phospho-D-gluconate. ATP + 2-Dehydro-3-deoxy-D-gluconate <=> ADP + 2-Dehydro-3-deoxy-6-phospho-D-gluconate (R01541, EC 2.7.1.45). Catalysed by 2-dehydro-3-deoxygluconokinase: O3I_013230, O3I_014765.
(3) 2-Dehydro-3-deoxy-6-phospho-D-gluconate <=> D-Glyceraldehyde 3-phosphate + Pyruvate (R05605, EC 4.1.2.14). Catalysed by 2-dehydro-3-deoxyphosphogluconate aldolase / (4S)-4-hydroxy-2-oxoglutarate aldolase: O3I_013245, O3I_014760.
(4) D-Glyceraldehyde 3-phosphate <=> 3-Phospho-D-glyceroyl phosphate. Reaction R01061 (O3I_028060), as in step 6 of reaction sequence 1.
(5) 3-Phospho-D-glyceroyl phosphate <=> 3-Phospho-D-glycerate. Reaction R01512 (pgk), as in step 7 of reaction sequence 1.

[Further reactions]
* Acetyl-CoA => Malonyl-CoA. ATP + Acetyl-CoA + HCO3- <=> ADP + Orthophosphate + Malonyl-CoA (R00742, EC 6.4.1.2). Catalysed by acetyl-CoA carboxylase biotin carboxyl carrier protein: O3I_034950; acetyl-CoA/propionyl-CoA/long-chain acyl-CoA carboxylase, biotin carboxylase, biotin carboxyl carrier protein: O3I_005780; acetyl-CoA/propionyl-CoA carboxylase carboxyl transferase subunit: O3I_010910.
* 3-Hydroxypropionyl-CoA => Propenoyl-CoA. 3-Hydroxypropionyl-CoA <=> Propenoyl-CoA + H2O (R03045, EC 4.2.1.17). Catalysed by 3-hydroxyacyl-CoA dehydrogenase / enoyl-CoA hydratase / 3-hydroxybutyryl-CoA epimerase: O3I_001385, O3I_003940.
* Crotonoyl-CoA <=> (S)-3-Hydroxybutanoyl-CoA. (S)-3-Hydroxybutanoyl-CoA <=> Crotonoyl-CoA + H2O (R03026, EC 4.2.1.150, 4.2.1.17). Catalysed by short-chain-enoyl-CoA hydratase: O3I_010030; 3-hydroxyacyl-CoA dehydrogenase / enoyl-CoA hydratase / 3-hydroxybutyryl-CoA epimerase: O3I_001385, O3I_003940.
* (S)-3-Hydroxybutanoyl-CoA <=> Acetoacetyl-CoA. (S)-3-Hydroxybutanoyl-CoA + NAD+ <=> Acetoacetyl-CoA + NADH + H+ (R01975, EC 1.1.1.35). Catalysed by 3-hydroxyacyl-CoA dehydrogenase / enoyl-CoA hydratase / 3-hydroxybutyryl-CoA epimerase: O3I_001385, O3I_003940.
* Acetoacetyl-CoA <=> Acetyl-CoA. 2 Acetyl-CoA <=> CoA + Acetoacetyl-CoA (R00238, EC 2.3.1.16, 2.3.1.9). Catalysed by acetyl-CoA C-acetyltransferase: O3I_001380, O3I_002800, O3I_002865, O3I_002885, O3I_003935, O3I_006345, O3I_014020, O3I_014030, O3I_014315, O3I_036515, O3I_040580, O3I_040660, O3I_041725.
* (2S)-Ethylmalonyl-CoA <=> (2R)-Ethylmalonyl-CoA (R09979, EC 5.1.99.1). Catalysed by methylmalonyl-CoA/ethylmalonyl-CoA epimerase: O3I_006340.
* (S)-Malate <=> Pyruvate. (S)-Malate + NAD+ <=> Pyruvate + CO2 + NADH + H+ (R00214, EC 1.1.1.38). Catalysed by malate dehydrogenase (oxaloacetate-decarboxylating): O3I_035660.
* 5,10-Methylenetetrahydromethanopterin => 5-Methyl-5,6,7,8-tetrahydromethanopterin. 5,10-Methylenetetrahydromethanopterin + Reduced coenzyme F420 <=> 5-Methyl-5,6,7,8-tetrahydromethanopterin + Coenzyme F420 (R04464, EC 1.5.98.2). Catalysed by 5,10-methylenetetrahydromethanopterin reductase: O3I_022250.
* Acetate => Acetyl-CoA. ATP + Acetate + CoA <=> AMP + Diphosphate + Acetyl-CoA (R00235, EC 6.2.1.1). Catalysed by acetyl-CoA synthetase: O3I_001830, O3I_011910, O3I_031205.
* 10-Formyltetrahydrofolate => 5,10-Methenyltetrahydrofolate. 5,10-Methenyltetrahydrofolate + H2O <=> 10-Formyltetrahydrofolate + H+ (R01655, EC 3.5.4.9). Catalysed by methylenetetrahydrofolate dehydrogenase (NADP+) / methenyltetrahydrofolate cyclohydrolase: O3I_027150; methenyltetrahydrofolate cyclohydrolase: O3I_027080.
* 5,10-Methenyltetrahydrofolate => 5,10-Methylenetetrahydrofolate. 5,10-Methylenetetrahydrofolate + NADP+ <=> 5,10-Methenyltetrahydrofolate + NADPH (R01220, EC 1.5.1.5). Catalysed by methylenetetrahydrofolate dehydrogenase (NADP+) / methenyltetrahydrofolate cyclohydrolase: O3I_027150.
* 5,10-Methylenetetrahydrofolate => 5-Methyltetrahydrofolate. 5-Methyltetrahydrofolate + NAD+ <=> 5,10-Methylenetetrahydrofolate + NADH + H+ (R07168, EC 1.5.1.54). Catalysed by methylenetetrahydrofolate reductase (NADH): O3I_011565, O3I_021885.
* Propanoyl-CoA => Propenoyl-CoA. Propanoyl-CoA + Oxygen <=> Propenoyl-CoA + Hydrogen peroxide (R12356, EC 1.3.3.6). Catalysed by acyl-CoA oxidase: O3I_017835, O3I_022680, O3I_024075, O3I_024515.
* 3-Oxopropanoate => Acetyl-CoA. 3-Oxopropanoate + CoA + NAD+ <=> Acetyl-CoA + CO2 + NADH + H+ (R00705, EC 1.2.1.18, 1.2.1.27). Catalysed by malonate-semialdehyde dehydrogenase (acetylating) / methylmalonate-semialdehyde dehydrogenase: O3I_006095, O3I_030605.
* 3-Oxopropanoate => Acetyl-CoA. 3-Oxopropanoate + CoA + NADP+ <=> Acetyl-CoA + CO2 + NADPH + H+ (R00706, EC 1.2.1.18). Catalysed by malonate-semialdehyde dehydrogenase (acetylating) / methylmalonate-semialdehyde dehydrogenase: O3I_006095, O3I_030605.
* O-Acetyl-L-serine + Hydrogen sulfide => L-Cysteine. O-Acetyl-L-serine + Hydrogen sulfide <=> L-Cysteine + Acetate (R00897, EC 2.5.1.47). Catalysed by cysteine synthase: O3I_012285.
* D-Ribose 5-phosphate <=> 5-Phospho-alpha-D-ribose 1-diphosphate. ATP + D-Ribose 5-phosphate <=> AMP + 5-Phospho-alpha-D-ribose 1-diphosphate (R01049, EC 2.7.6.1). Catalysed by ribose-phosphate pyrophosphokinase: O3I_036970.
* L-Glutamate => L-threo-3-Methylaspartate. L-threo-3-Methylaspartate <=> L-Glutamate (R00262, EC 5.4.99.1). Catalysed by methylaspartate mutase sigma subunit: O3I_015470; methylaspartate mutase epsilon subunit: O3I_015485.
* Pyruvate => Acetyl-CoA. Pyruvate + CoA + NAD+ <=> Acetyl-CoA + CO2 + NADH + H+ (R00209, EC 1.2.1.104). Catalysed by pyruvate dehydrogenase E1 component subunit alpha: O3I_019200; pyruvate dehydrogenase E1 component subunit beta: O3I_019195; pyruvate dehydrogenase E1 component: aceE (O3I_010885), O3I_015925; dihydrolipoyl dehydrogenase: O3I_019205, O3I_039495; pyruvate dehydrogenase E2 component (dihydrolipoyllysine-residue acetyltransferase): O3I_011310, O3I_019190.
* Butanoyl-CoA => Crotonoyl-CoA. Butanoyl-CoA + FAD <=> FADH2 + Crotonoyl-CoA (R01175, EC 1.3.3.6). Catalysed by acyl-CoA oxidase: O3I_017835, O3I_022680, O3I_024075, O3I_024515.
* (S)-3-Hydroxybutanoyl-CoA <=> Acetoacetyl-CoA. (S)-3-Hydroxybutanoyl-CoA + NADP+ <=> Acetoacetyl-CoA + NADPH + H+ (R01976, EC 1.1.1.157). Catalysed by 3-hydroxybutyryl-CoA dehydrogenase: O3I_018995, O3I_022790, O3I_039165.
* 2-Oxoglutarate => Succinyl-CoA. 2-Oxoglutarate + CoA + NAD+ <=> Succinyl-CoA + CO2 + NADH + H+ (R08549, EC 1.2.1.105). Catalysed by dihydrolipoyl dehydrogenase: O3I_019205, O3I_039495; multifunctional 2-oxoglutarate metabolism enzyme: kgd.
* alpha-D-Glucose 6-phosphate <=> beta-D-Fructose 6-phosphate (R02740, EC 5.3.1.9). Catalysed by glucose-6-phosphate isomerase: pgi.
* L-Serine => Ammonia + Pyruvate. L-Serine <=> Pyruvate + Ammonia (R00220, EC 4.3.1.17, 4.3.1.19). Catalysed by L-serine dehydratase: O3I_018440; threonine dehydratase: O3I_008555, O3I_011990, O3I_013590, O3I_033900.
* D-Gluconic acid => 6-Phospho-D-gluconate. ATP + D-Gluconic acid <=> ADP + 6-Phospho-D-gluconate (R01737, EC 2.7.1.12). Catalysed by gluconokinase: O3I_016810.
* Formaldehyde => Formate. S-(Hydroxymethyl)glutathione + NAD+ <=> S-Formylglutathione + NADH + H+ (R06983, EC 1.1.1.284). Catalysed by S-(hydroxymethyl)glutathione dehydrogenase / alcohol dehydrogenase: O3I_010385.
* Formamide => Formate + Ammonia. Formamide + H2O <=> Formate + Ammonia (R00524, EC 3.5.1.49). Catalysed by formamidase: O3I_035350.
* D-Glucono-1,5-lactone => D-Gluconic acid. D-Glucono-1,5-lactone + H2O <=> D-Gluconic acid (R01519, EC 3.1.1.17). Catalysed by gluconolactonase: O3I_034145.

The pathway described above: Carbon metabolism - Nocardia brasiliensis
KEGG pathway nbr01200
Class: Pathway map

[Modules complete in this genome]
* Serine biosynthesis, glycerate-3P => serine (M00020)
* Citrate cycle, first carbon oxidation, oxaloacetate => 2-oxoglutarate (M00010)
* Citrate cycle, second carbon oxidation, 2-oxoglutarate => oxaloacetate (M00011)
* Glyoxylate cycle (M00012)
* Glycolysis, core module involving three-carbon compounds (M00002)
* PRPP biosynthesis, ribose-5P => PRPP (M00005)
* Pentose phosphate pathway, oxidative phase, glucose-6P => ribulose-5P (M00006)
* Glycolysis (Embden-Meyerhof pathway), glucose => pyruvate (M00001)
* Pentose phosphate pathway, non-oxidative phase, fructose-6P => ribose-5P (M00007)
* Citrate cycle (TCA cycle, Krebs cycle) (M00009)
* Propanoyl-CoA metabolism, propanoyl-CoA => succinyl-CoA (M00741)
* Glycine cleavage system (M00621)
* Phosphate acetyltransferase-acetate kinase pathway, acetyl-CoA => acetate (M00579)
* CAM (Crassulacean acid metabolism), dark (M00168)
* Pyruvate oxidation, pyruvate => acetyl-CoA (M00307)
* Methylcitrate cycle (M00982)
